Fructose and mannose metabolism in an organism or community that the file does not name
Subsystem of ModelinRefCondition_5mta (SystemsBioinformatics/cbmpy), a genome-scale metabolic model of an organism or community that the file does not name. It holds 3 reactions.
The model file names no subsystems; reactions are grouped by the subsystem or pathway that their identifiers have in BiGG, VMH, KEGG or MetaCyc, so a group may be only a fragment of its pathway.

- H+ + NADPH + GDP-4-dehydro-6-deoxy-D-mannose -> NADP+ + GDP-L-fucose in the cytosol. GDP-L-fucose synthase (EC 1.1.1.271), no gene assigned.
- D-Fructose 1-phosphate <-> D-Glyceraldehyde + Dihydroxyacetone phosphate in the cytosol. D-Fructose 1-phosphate D-glyceraldehyde-3-phosphate-lyase (EC 4.1.2.13), no gene assigned.
- H+ + GTP + D-Mannose 1-phosphate -> Diphosphate + GDP-D-mannose in the cytosol. mannose-1-phosphate guanylyltransferase (EC 2.7.7.13), no gene assigned.